One subsystem of iCN718 strain model 470.1345, a genome-scale metabolic model of Acinetobacter baumannii strain 470.1345: 3 reactions and 1 gene.

reaction | equation | compartment | EC | gene rule | PMID
L-alanine transport via ABC system | L-Alanine [extracellular space] + ATP C10H12N5O13P3 [cytosol] + H2O [cytosol] -> ADP C10H12N5O10P2 [cytosol] + L-Alanine [cytosol] + H+ [cytosol] + Phosphate [cytosol] | several | - | - | -
L alanine reversible transport via proton symport | L-Alanine [extracellular space] + H+ [extracellular space] -> L-Alanine [cytosol] + H+ [cytosol] | several | - | - | -
Alanine-Sodium symporter | L-Alanine [extracellular space] + Sodium [extracellular space] -> L-Alanine [cytosol] + Sodium [cytosol] | several | - | ABAYE0689 | -

Subsystem: ALA transport